The Consensus Genome-Scale Metabolic Model of Yeast (hongzhonglu/digital_cell_course): Transport [c, ce]
Organism: Saccharomyces cerevisiae S288C
30 reactions and 5 genes.

- (1->3)-beta-D-glucan [cell envelope] <=> (1->3)-beta-D-glucan [cytoplasm]. (1->3)-beta-D-glucan transport, no gene assigned.
- choline [cell envelope] <=> choline [cytoplasm]. choline transport, encoded by HNM1 [YGL077C] or PNS1 [YOR161C].
- ATP [cytoplasm] <=> ATP [cell envelope]. ATP transport, cytoplasm-cell envelope, no gene assigned.
- ADP [cytoplasm] <=> ADP [cell envelope]. ADP transport, cytoplasm-cell envelope, no gene assigned.
- H+ [cytoplasm] <=> H+ [cell envelope]. H+ transport, cytoplasm-cell envelope, no gene assigned.
- phosphate [cytoplasm] <=> phosphate [cell envelope]. phosphate transport, cytoplasm-cell envelope, encoded by PHO87 [YCR037C] or PHO90 [YJL198W] or PHO84 [YML123C].
- palmitate [cell envelope] <=> palmitate [cytoplasm]. palmitate transport, cell envelope-cytoplasm, no gene assigned.
- palmitoleate [cell envelope] <=> palmitoleate [cytoplasm]. palmitoleate transport, cell envelope-cytoplasm, no gene assigned.
- stearate [cell envelope] <=> stearate [cytoplasm]. stearate transport, cell envelope-cytoplasm, no gene assigned.
- oleate [cell envelope] <=> oleate [cytoplasm]. oleate transport, cell envelope-cytoplasm, no gene assigned.
- icosanoyl-CoA [cell envelope] <=> icosanoyl-CoA [cytoplasm]. icosanoyl-CoA transport, cell envelope-cytoplasm, no gene assigned.
- docosanoyl-CoA [cell envelope] <=> docosanoyl-CoA [cytoplasm]. docosanoyl-CoA transport, cell envelope-cytoplasm, no gene assigned.
- tetracosanoyl-CoA [cell envelope] <=> tetracosanoyl-CoA [cytoplasm]. tetracosanoyl-CoA transport, cell envelope-cytoplasm, no gene assigned.
- hexacosanoyl-CoA [cell envelope] <=> hexacosanoyl-CoA [cytoplasm]. hexacosanoyl-CoA transport, cell envelope-cytoplasm, no gene assigned.
- 1-phosphatidyl-1D-myo-inositol 4,5-bisphosphate (1-16:0, 2-16:1) [cell envelope] <=> 1-phosphatidyl-1D-myo-inositol 4,5-bisphosphate (1-16:0, 2-16:1) [cytoplasm]. 1-phosphatidyl-1D-myo-inositol 4,5-bisphosphate (1-16:0, 2-16:1) transport, cell envelope-cytoplasm, no gene assigned.
- 1-phosphatidyl-1D-myo-inositol 4,5-bisphosphate (1-16:1, 2-16:1) [cell envelope] <=> 1-phosphatidyl-1D-myo-inositol 4,5-bisphosphate (1-16:1, 2-16:1) [cytoplasm]. 1-phosphatidyl-1D-myo-inositol 4,5-bisphosphate (1-16:1, 2-16:1) transport, cell envelope-cytoplasm, no gene assigned.
- 1-phosphatidyl-1D-myo-inositol 4,5-bisphosphate (1-18:0, 2-16:1) [cell envelope] <=> 1-phosphatidyl-1D-myo-inositol 4,5-bisphosphate (1-18:0, 2-16:1) [cytoplasm]. 1-phosphatidyl-1D-myo-inositol 4,5-bisphosphate (1-18:0, 2-16:1) transport, cell envelope-cytoplasm, no gene assigned.
- 1-phosphatidyl-1D-myo-inositol 4,5-bisphosphate (1-18:1, 2-16:1) [cell envelope] <=> 1-phosphatidyl-1D-myo-inositol 4,5-bisphosphate (1-18:1, 2-16:1) [cytoplasm]. 1-phosphatidyl-1D-myo-inositol 4,5-bisphosphate (1-18:1, 2-16:1) transport, cell envelope-cytoplasm, no gene assigned.
- 1-phosphatidyl-1D-myo-inositol 4,5-bisphosphate (1-16:0, 2-18:1) [cell envelope] <=> 1-phosphatidyl-1D-myo-inositol 4,5-bisphosphate (1-16:0, 2-18:1) [cytoplasm]. 1-phosphatidyl-1D-myo-inositol 4,5-bisphosphate (1-16:0, 2-18:1) transport, cell envelope-cytoplasm, no gene assigned.
- 1-phosphatidyl-1D-myo-inositol 4,5-bisphosphate (1-16:1, 2-18:1) [cell envelope] <=> 1-phosphatidyl-1D-myo-inositol 4,5-bisphosphate (1-16:1, 2-18:1) [cytoplasm]. 1-phosphatidyl-1D-myo-inositol 4,5-bisphosphate (1-16:1, 2-18:1) transport, cell envelope-cytoplasm, no gene assigned.
- 1-phosphatidyl-1D-myo-inositol 4,5-bisphosphate (1-18:0, 2-18:1) [cell envelope] <=> 1-phosphatidyl-1D-myo-inositol 4,5-bisphosphate (1-18:0, 2-18:1) [cytoplasm]. 1-phosphatidyl-1D-myo-inositol 4,5-bisphosphate (1-18:0, 2-18:1) transport, cell envelope-cytoplasm, no gene assigned.
- 1-phosphatidyl-1D-myo-inositol 4,5-bisphosphate (1-18:1, 2-18:1) [cell envelope] <=> 1-phosphatidyl-1D-myo-inositol 4,5-bisphosphate (1-18:1, 2-18:1) [cytoplasm]. 1-phosphatidyl-1D-myo-inositol 4,5-bisphosphate (1-18:1, 2-18:1) transport, cell envelope-cytoplasm, no gene assigned.
- 1-phosphatidyl-1D-myo-inositol 4-phosphate (1-16:0, 2-16:1) [cell envelope] <=> 1-phosphatidyl-1D-myo-inositol 4-phosphate (1-16:0, 2-16:1) [cytoplasm]. 1-phosphatidyl-1D-myo-inositol 4-phosphate (1-16:0, 2-16:1) transport, cell envelope-cytoplasm, no gene assigned.
- 1-phosphatidyl-1D-myo-inositol 4-phosphate (1-16:1, 2-16:1) [cell envelope] <=> 1-phosphatidyl-1D-myo-inositol 4-phosphate (1-16:1, 2-16:1) [cytoplasm]. 1-phosphatidyl-1D-myo-inositol 4-phosphate (1-16:1, 2-16:1) transport, cell envelope-cytoplasm, no gene assigned.
- 1-phosphatidyl-1D-myo-inositol 4-phosphate (1-18:0, 2-16:1) [cell envelope] <=> 1-phosphatidyl-1D-myo-inositol 4-phosphate (1-18:0, 2-16:1) [cytoplasm]. 1-phosphatidyl-1D-myo-inositol 4-phosphate (1-18:0, 2-16:1) transport, cell envelope-cytoplasm, no gene assigned.
- 1-phosphatidyl-1D-myo-inositol 4-phosphate (1-18:1, 2-16:1) [cell envelope] <=> 1-phosphatidyl-1D-myo-inositol 4-phosphate (1-18:1, 2-16:1) [cytoplasm]. 1-phosphatidyl-1D-myo-inositol 4-phosphate (1-18:1, 2-16:1) transport, cell envelope-cytoplasm, no gene assigned.
- 1-phosphatidyl-1D-myo-inositol 4-phosphate (1-16:0, 2-18:1) [cell envelope] <=> 1-phosphatidyl-1D-myo-inositol 4-phosphate (1-16:0, 2-18:1) [cytoplasm]. 1-phosphatidyl-1D-myo-inositol 4-phosphate (1-16:0, 2-18:1) transport, cell envelope-cytoplasm, no gene assigned.
- 1-phosphatidyl-1D-myo-inositol 4-phosphate (1-16:1, 2-18:1) [cell envelope] <=> 1-phosphatidyl-1D-myo-inositol 4-phosphate (1-16:1, 2-18:1) [cytoplasm]. 1-phosphatidyl-1D-myo-inositol 4-phosphate (1-16:1, 2-18:1) transport, cell envelope-cytoplasm, no gene assigned.
- 1-phosphatidyl-1D-myo-inositol 4-phosphate (1-18:0, 2-18:1) [cell envelope] <=> 1-phosphatidyl-1D-myo-inositol 4-phosphate (1-18:0, 2-18:1) [cytoplasm]. 1-phosphatidyl-1D-myo-inositol 4-phosphate (1-18:0, 2-18:1) transport, cell envelope-cytoplasm, no gene assigned.
- 1-phosphatidyl-1D-myo-inositol 4-phosphate (1-18:1, 2-18:1) [cell envelope] <=> 1-phosphatidyl-1D-myo-inositol 4-phosphate (1-18:1, 2-18:1) [cytoplasm]. 1-phosphatidyl-1D-myo-inositol 4-phosphate (1-18:1, 2-18:1) transport, cell envelope-cytoplasm, no gene assigned.